One subsystem of 23973 (SBRG/Pseudomonas_putida_GEMs), a genome-scale metabolic model of an organism or community that the file does not name: 16 reactions and 20 genes.
The model file names no subsystems; reactions are grouped by the subsystem or pathway that their identifiers have in BiGG, VMH, KEGG or MetaCyc, so a group may be only a fragment of its pathway.

- L-Aspartate + ATP ⇌ 4-Phospho-L-aspartate + ADP in the cytosol. aspartate kinase (EC 2.7.2.4), encoded by PP_4473.
- L-Aspartate 4-semialdehyde + NADP+ + Phosphate ⇌ 4-Phospho-L-aspartate + H+ + NADPH in the cytosol. aspartate semialdehyde dehydrogenase (EC 1.2.1.11), encoded by PP_1989.
- L-Allo-threonine + NADP+ ⇌ L-2-Amino-3-oxobutanoate + H+ + NADPH in the cytosol. L allo threonine dehydrogenase (EC 1.1.1.381), encoded by PP_4862.
- L-2-Amino-3-oxobutanoate + H+ → Aminoacetone + CO2 in the cytosol. L 2 amino 3 oxobutanoate decarboxylation spontaneous (EC 1.1.1.381), encoded by PP_s0001.
- Aminoacetone + H+ + NADH ⇌ 1-Aminopropan-2-ol + NAD+ in the cytosol. aminopropanol dehydrogenase reversible (EC 1.1.1.75), no gene assigned.
- L-Homoserine + NADP+ ⇌ L-Aspartate 4-semialdehyde + H+ + NADPH in the cytosol. homoserine dehydrogenase NADPH (EC 1.1.1.3), encoded by PP_0664 or PP_1470.
- L-Aspartate 4-semialdehyde + Pyruvate → 2,3-Dihydrodipicolinate + 2 H2O + H+ in the cytosol. dihydrodipicolinate synthase (EC 4.2.1.52), encoded by PP_1237.
- 2,3-Dihydrodipicolinate + H+ + NADPH → NADP+ + 2,3,4,5-Tetrahydrodipicolinate in the cytosol. dihydrodipicolinate reductase NADPH (EC 1.3.1.26), encoded by PP_4725.
- H2O + Succinyl-CoA + 2,3,4,5-Tetrahydrodipicolinate → CoA + N-Succinyl-2-L-amino-6-oxoheptanedioate in the cytosol. tetrahydrodipicolinate succinylase (EC 2.3.1.117), encoded by PP_1530.
- 2-Oxoglutarate + N-Succinyl-LL-2,6-diaminoheptanedioate ⇌ L-Glutamate + N-Succinyl-2-L-amino-6-oxoheptanedioate in the cytosol. succinyldiaminopimelate transaminase (EC 2.6.1.17), encoded by PP_1588 or PP_4481.
- ATP + L-Homoserine → ADP + H+ + O-Phospho-L-homoserine in the cytosol. homoserine kinase (EC 2.7.1.39), encoded by PP_0121.
- H2O + O-Phospho-L-homoserine → Phosphate + L-Threonine in the cytosol. threonine synthase (EC 4.2.3.1), encoded by PP_1471 or PP_0662.
- H2O + N-Succinyl-LL-2,6-diaminoheptanedioate → LL-2,6-Diaminoheptanedioate + Succinate in the cytosol. succinyl diaminopimelate desuccinylase (EC 3.5.1.18), encoded by PP_1525.
- LL-2,6-Diaminoheptanedioate ⇌ Meso-2,6-Diaminoheptanedioate in the cytosol. diaminopimelate epimerase (EC 5.1.1.7), encoded by PP_3790 or PP_5228.
- Meso-2,6-Diaminoheptanedioate + H+ → CO2 + L-Lysine in the cytosol. diaminopimelate decarboxylase (EC 4.1.1.20), encoded by PP_5227 or PP_2077.
- H+ + L-Lysine → 1,5-Diaminopentane + CO2 in the cytosol. lysine decarboxylase (EC 4.1.1.18), encoded by PP_4140.

Genes: PP_s0001, PP_1989, PP_4473, PP_4862, PP_5227, PP_2077, PP_3790, PP_5228, PP_4725, PP_1237, PP_0664, PP_1470, PP_0121, PP_4140, PP_1525, PP_1588, PP_4481, PP_1530, PP_1471, PP_0662

Subsystem: Threonine and Lysine Metabolism